# Terpenoid backbone biosynthesis - Streptomyces sp. CA-256286
KEGG pathway stcz00900
Organism: Streptomyces sp. CA-256286 (Prokaryotes > Bacteria > Actinomycetota > Streptomyces)
Projected from a reference pathway through KEGG orthologs, so not all of it need apply to this organism.
Only part of this genome's gene assignments is listed here.
Class: Metabolism > Metabolism of terpenoids and polyketides

Terpenoids, also known as isoprenoids, are a large class of natural products consisting of isoprene (C5) units. There are two biosynthetic pathways, the mevalonate pathway and the non-mevalonate pathway or the MEP/DOXP pathway, for the terpenoid building blocks: isopentenyl diphosphate (IPP) and dimethylallyl diphosphate (DMAPP). The action of prenyltransferases then generates higher-order building blocks: geranyl diphosphate (GPP), farsenyl diphosphate (FPP), and geranylgeranyl diphosphate (GGPP), which are the precursors of monoterpenoids (C10), sesquiterpenoids (C15), and diterpenoids (C20), respectively. Condensation of these building blocks gives rise to the precursors of sterols (C30) and carotenoids (C40). The MEP/DOXP pathway is absent in higher animals and fungi, but in green plants the MEP/DOXP and mevalonate pathways co-exist in separate cellular compartments. The MEP/DOXP pathway, operating in the plastids, is responsible for the formation of essential oil monoterpenes and linalyl acetate, some sesquiterpenes, diterpenes, and carotenoids and phytol. The mevalonate pathway, operating in the cytosol, gives rise to triterpenes, sterols, and most sesquiterpenes.

C10-C20 isoprenoid biosynthesis, bacteria (module M00364, complete in this genome):
(1) Dimethylallyl diphosphate + Isopentenyl diphosphate => Geranyl diphosphate. Dimethylallyl diphosphate + Isopentenyl diphosphate <=> Diphosphate + Geranyl diphosphate (R01658, EC 2.5.1.1). Catalysed by geranylgeranyl diphosphate synthase, type I: JHY03_31460, JHY03_62230, JHY03_65470.
(2) Geranyl diphosphate + Isopentenyl diphosphate => trans,trans-Farnesyl diphosphate. Geranyl diphosphate + Isopentenyl diphosphate <=> Diphosphate + trans,trans-Farnesyl diphosphate (R02003, EC 2.5.1.10). Catalysed by geranylgeranyl diphosphate synthase, type I: JHY03_31460, JHY03_62230, JHY03_65470.
(3) trans,trans-Farnesyl diphosphate + Isopentenyl diphosphate => Geranylgeranyl diphosphate. trans,trans-Farnesyl diphosphate + Isopentenyl diphosphate <=> Diphosphate + Geranylgeranyl diphosphate (R02061, EC 2.5.1.29). Catalysed by geranylgeranyl diphosphate synthase, type I: JHY03_31460, JHY03_62230, JHY03_65470.

Further reactions:
  Acetyl-CoA <=> Acetoacetyl-CoA. 2 Acetyl-CoA <=> CoA + Acetoacetyl-CoA (R00238, EC 2.3.1.9). Catalysed by acetyl-CoA C-acetyltransferase: JHY03_28790.
  Isopentenyl diphosphate <=> Dimethylallyl diphosphate (R01123, EC 5.3.3.2). Catalysed by isopentenyl-diphosphate Delta-isomerase: JHY03_62090.

Modules complete in this genome:
  C10-C20 isoprenoid biosynthesis, bacteria (M00364)
  C10-C20 isoprenoid biosynthesis, archaea (M00365)
  C5 isoprenoid biosynthesis, non-mevalonate pathway (M00096)
